Lactobacillus gasseri K7 (Tjmoutinho/Lactobacillus): Histidine metabolism
Organism: Lactobacillus paragasseri K7
3 reactions and 4 genes.
The model file names no subsystems; reactions are grouped by the subsystem or pathway that their identifiers have in BiGG, VMH, KEGG or MetaCyc, so a group may be only a fragment of its pathway.

- H2O + N-Formyl-L-aspartate ⇌ L-Aspartate + Formate in the cytosol. N-Formyl-L-aspartate amidohydrolase (EC 3.5.1.15, 3.5.1.8), encoded by 1334627_._3_._peg_._1041 or 1334627_._3_._peg_._1117.
- H+ + L-Histidine ⇌ CO2 + Histamine in the cytosol. L-histidine carboxy-lyase (histamine-forming) (EC 4.1.1.22, 4.1.1.28), encoded by 1334627_._3_._peg_._1116.
- L-Glutamate + 5-Formiminotetrahydrofolate ⇌ Tetrahydrofolate + N-Formimino-L-glutamate in the cytosol. 5-Formiminotetrahydrofolate:L-glutamate N-formiminotransferase (EC 2.1.2.5), encoded by 1334627_._3_._peg_._583.

Genes: 1334627_._3_._peg_._1041, 1334627_._3_._peg_._1117, 1334627_._3_._peg_._1116, 1334627_._3_._peg_._583